One subsystem of AGORA 1.03 Atopobium minutum 10063974, a genome-scale metabolic model of Atopobium minutum 10063974: 11 reactions and 3 genes.

reaction | equation | compartment | EC | gene rule | PMID
succinate dehyrdogenase | FADH2 + Ubiquinone-8 <=> FAD + Ubiquinol-8 | cytosol | - | - | -
fumarate reductase | Fumarate + Menaquinol 8 => Menaquinone 8 + Succinate | cytosol | - | - | -
succinate dehydrogenase | FAD + Succinate <=> FADH2 + Fumarate | cytosol | 1.3.5.1 | - | -
fumarate reductase | 2-Demethylmenaquinol 8 + Fumarate => 2-Demethylmenaquinone 8 + Succinate | cytosol | 1.3.99.1 | - | -
succinate dehydrogenase (irreversible) | Ubiquinone-8 + Succinate => Fumarate + Ubiquinol-8 | cytosol | - | - | -
fumarate reductase | Fumarate + Ubiquinol-8 => Ubiquinone-8 + Succinate | cytosol | - | - | -
Fumarase | Fumarate + H2O <=> (S)-malate(2-) | cytosol | 4.2.1.2 | - | -
Malate Dehydrogenase | (S)-malate(2-) + NAD+ <=> H+ + NADH + Oxaloacetate | cytosol | 1.1.1.299, 1.1.1.37 | - | -
ITP oxaloacetate carboxy lyase adding ITP phosphoenolpyruvate forming, irreversible | ITP(3-) + Oxaloacetate => CO2 + IDP(3-) + Phosphoenolpyruvate | cytosol | - | g.32451.CDS.435 | -
phosphoenolpyruvate carboxykinase | ATP + Oxaloacetate => ADP + CO2 + Phosphoenolpyruvate | cytosol | 4.1.1.49 | - | -
malic enzyme (NAD) | (S)-malate(2-) + NAD+ => CO2 + NADH + pyruvate | cytosol | 1.1.1.38, 1.1.1.39 | g.32451.CDS.727 or g.32451.CDS.273 | -

Subsystem: Citric acid cycle